Path2Models BMID000000142412: Citrate cycle (TCA cycle)
Organism: Singulisphaera acidiphila (strain ATCC BAA-1392 / DSM 18658 / VKM B-2454 / MOB10)
26 reactions and 28 genes.
The model assigns no subsystems; reactions are grouped by the KEGG pathway of their KEGG reaction, so a group may be only a fragment of its pathway. Arrows are two-way because the pipeline did not curate directions.

1. isocitrate hydro-lyase (cis-aconitate-forming), EC 4.2.1.3
   H2O + cis-aconitate(3-) ⇌ isocitrate(3-)  (intracellular)
   Genes: Sinac_6551
   KEGG R01900

2. Isocitrate:NAD+ oxidoreductase (decarboxylating), EC 1.1.1.286, 1.1.1.41
   NAD(+) + isocitrate(3-) ⇌ NADH(2-) + CO(2) + 2-oxoglutarate  (intracellular)
   Genes: Sinac_3090
   KEGG R00709

3. 2-oxoglutarate:ferredoxin oxidoreductase (decarboxylating), EC 1.2.7.3
   2 H(+) + CO(2) + 2 reduced ferredoxin + succinyl-CoA(5-) ⇌ CoA + 2 oxidized ferredoxin + 2-oxoglutarate  (intracellular)
   Genes: Sinac_5038 or Sinac_5039 or Sinac_6536 or Sinac_6537 or Sinac_6538 or Sinac_6547
   KEGG R01197

4. R00621, EC 1.2.4.2
   2 H(+) + 2-oxoglutarate + Thiamine diphosphate ⇌ CO(2) + 3-Carboxy-1-hydroxypropyl-ThPP  (intracellular)
   Genes: Sinac_6536 or Sinac_5038 or Sinac_5039 or Sinac_6537 or Sinac_6538 or Sinac_6547
   KEGG R00621

5. R03316, EC 1.2.4.2
   [Dihydrolipoyllysine-residue succinyltransferase] S-succinyldihydrolipoyllysine + Thiamine diphosphate ⇌ 3-Carboxy-1-hydroxypropyl-ThPP + Enzyme N6-(lipoyl)lysine  (intracellular)
   Genes: Sinac_6536 or Sinac_5038 or Sinac_5039 or Sinac_6537 or Sinac_6538 or Sinac_6547
   KEGG R03316

6. R03270, EC 1.2.4.1
   H(+) + [Dihydrolipoyllysine-residue acetyltransferase] S-acetyldihydrolipoyllysine + Thiamine diphosphate ⇌ 2-Hydroxyethyl-ThPP + Enzyme N6-(lipoyl)lysine  (intracellular)
   Genes: Sinac_6549 or Sinac_6550 or Sinac_6538 or Sinac_6547 or Sinac_6548
   KEGG R03270

7. pyruvate:thiamin diphosphate acetaldehydetransferase (decarboxylating), EC 1.2.4.1, 2.2.1.6, 4.1.1.1
   H(+) + H(+) + pyruvate + Thiamine diphosphate ⇌ CO(2) + 2-Hydroxyethyl-ThPP  (intracellular)
   Genes: Sinac_6549 or Sinac_6550 or Sinac_1578 or Sinac_2269 or Sinac_3931 or Sinac_4979 or Sinac_6396 or Sinac_6538 or Sinac_6547 or Sinac_6548
   KEGG R00014

8. ATP:oxaloacetate carboxy-lyase (transphosphorylating;phosphoenolpyruvate-forming), EC 4.1.1.49
   CO(2) + ADP + phosphoenolpyruvate ⇌ ATP + oxaloacetate  (intracellular)
   Genes: Sinac_6599
   KEGG R00341

9. acetyl-CoA:oxaloacetate C-acetyltransferase (thioester-hydrolysing), EC 2.3.3.1, 2.3.3.3, 4.1.3.7
   H2O + acetyl-CoA(4-) + oxaloacetate ⇌ H(+) + CoA + citrate  (intracellular)
   Genes: Sinac_2388 or Sinac_5364
   KEGG R00351

10. citrate hydro-lyase (cis-aconitate-forming), EC 4.2.1.3, 4.2.1.4
   H2O + cis-aconitate(3-) ⇌ citrate  (intracellular)
   Genes: Sinac_6551
   KEGG R01325

11. acetyl-CoA:oxaloacetate C-acetyltransferase [(pro-S)-carboxymethyl-forming, ADP-phosphorylating], EC 2.3.3.8, 4.1.3.6
   CoA + citrate + ATP ⇌ acetyl-CoA(4-) + oxaloacetate + ADP + phosphate  (intracellular)
   Genes: Sinac_2388 or Sinac_5364
   KEGG R00352

12. acetyl-CoA:enzyme N6-(dihydrolipoyl)lysine S-acetyltransferase, EC 2.3.1.12
   dihydrolipoylprotein + acetyl-CoA(4-) ⇌ CoA + [Dihydrolipoyllysine-residue acetyltransferase] S-acetyldihydrolipoyllysine  (intracellular)
   Genes: Sinac_6548 or Sinac_6538 or Sinac_6547 or Sinac_6549 or Sinac_6550
   KEGG R02569

13. pyruvate:ferredoxin 2-oxidoreductase (CoA-acetylating), EC 1.2.7.-, 1.2.7.1
   H(+) + CO(2) + reduced ferredoxin + acetyl-CoA(4-) ⇌ CoA + oxidized ferredoxin + pyruvate  (intracellular)
   Genes: Sinac_6538 or Sinac_6547 or Sinac_6548 or Sinac_6549 or Sinac_6550
   KEGG R01196

14. Pyruvate:carbon-dioxide ligase (ADP-forming), EC 6.4.1.1
   pyruvate + ATP + bicarbonate ⇌ H(+) + oxaloacetate + ADP + phosphate  (intracellular)
   Genes: Sinac_5896
   KEGG R00344

15. (S)-malate:NAD+ oxidoreductase, EC 1.1.1.299, 1.1.1.37, 1.1.1.38
   H(+) + NADH(2-) + oxaloacetate ⇌ NAD(+) + (S)-malate  (intracellular)
   Genes: Sinac_1100
   KEGG R00342

16. (S)-malate hydro-lyase (fumarate-forming), EC 4.2.1.2
   H2O + fumarate(2-) ⇌ (S)-malate  (intracellular)
   Genes: Sinac_1441 or Sinac_3346
   KEGG R01082

17. enzyme N6-(dihydrolipoyl)lysine:NAD+ oxidoreductase, EC 1.8.1.4
   H(+) + NADH(2-) + Enzyme N6-(lipoyl)lysine ⇌ dihydrolipoylprotein + NAD(+)  (intracellular)
   Genes: Sinac_6538 or Sinac_6547 or Sinac_5038 or Sinac_5039 or Sinac_6536 or Sinac_6537 or Sinac_6548 or Sinac_6549 or Sinac_6550
   KEGG R07618

18. succinyl-CoA:enzyme N6-(dihydrolipoyl)lysine S-succinyltransferase, EC 2.3.1.61
   dihydrolipoylprotein + succinyl-CoA(5-) ⇌ CoA + [Dihydrolipoyllysine-residue succinyltransferase] S-succinyldihydrolipoyllysine  (intracellular)
   Genes: Sinac_6537 or Sinac_5038 or Sinac_5039 or Sinac_6536 or Sinac_6538 or Sinac_6547
   KEGG R02570

19. GTP:oxaloacetate carboxy-lyase (adding GTP;phosphoenolpyruvate-forming), EC 4.1.1.32
   H(+) + oxaloacetate + GTP ⇌ CO(2) + GDP(2-) + phosphoenolpyruvate  (intracellular)
   Genes: Sinac_6599
   KEGG R00431

20. ITP:oxaloacetate carboxy-lyase (adding ITP; phosphoenolpyruvate-forming), EC 4.1.1.32, 4.1.1.49
   H(+) + CO(2) + phosphoenolpyruvate + IDP ⇌ ITP(3-) + oxaloacetate  (intracellular)
   Genes: Sinac_6599
   KEGG R00726

21. Succinate:CoA ligase (IDP-forming), EC 6.2.1.4
   H(+) + phosphate + IDP + succinyl-CoA(5-) ⇌ CoA + succinate(2-) + ITP(3-)  (intracellular)
   Genes: Sinac_3040 or Sinac_3041
   KEGG R00727

22. Succinate:CoA ligase (ADP-forming), EC 6.2.1.4, 6.2.1.5
   ADP + phosphate + succinyl-CoA(5-) ⇌ CoA + succinate(2-) + ATP  (intracellular)
   Genes: Sinac_3040 or Sinac_3041
   KEGG R00405

23. Succinate:CoA ligase (GDP-forming), EC 6.2.1.4
   H(+) + CoA + succinate(2-) + GTP ⇌ GDP(2-) + phosphate + succinyl-CoA(5-)  (intracellular)
   Genes: Sinac_3040 or Sinac_3041
   KEGG R00432

24. Succinate:ubiquinone oxidoreductase, EC 1.3.5.1
   succinate(2-) + Ubiquinone ⇌ Ubiquinol + fumarate(2-)  (intracellular)
   Genes: Sinac_6652 or Sinac_6653 or Sinac_6654
   KEGG R02164

25. oxalosuccinate carboxy-lyase (2-oxoglutarate-forming), EC 1.1.1.41, 1.1.1.42, 4.1.1.-
   H(+) + oxalatosuccinate(3-) ⇌ CO(2) + 2-oxoglutarate  (intracellular)
   Genes: Sinac_3090
   KEGG R00268

26. Isocitrate:NADP+ oxidoreductase, EC 1.1.1.42
   H(+) + oxalatosuccinate(3-) + NADPH ⇌ NADP(+) + isocitrate(3-)  (intracellular)
   Genes: Sinac_3090
   KEGG R01899

Genes: Sinac_6549, Sinac_6550, Sinac_1578, Sinac_2269, Sinac_3931, Sinac_4979, Sinac_6396, Sinac_6538, Sinac_6547, Sinac_6548, Sinac_5038, Sinac_5039, Sinac_6536, Sinac_6537, Sinac_6599, Sinac_3040, Sinac_3041, Sinac_3090, Sinac_1441, Sinac_3346, Sinac_6551, Sinac_2388, Sinac_5364, Sinac_1100, Sinac_5896, Sinac_6652, Sinac_6653, Sinac_6654